iMF721_SMBL3FBC2 (mfondi/CDKL5_recombinant_production): Citrate cycle (TCA cycle)
Organism: an organism or community that the file does not name
12 reactions and 11 genes.
The model file names no subsystems; reactions are grouped by the subsystem or pathway that their identifiers have in BiGG, VMH, KEGG or MetaCyc, so a group may be only a fragment of its pathway.

- NADP + Isocitrate <=> NADPH + H+ + Oxalosuccinate in the cytosol. Isocitrate:NADP+ oxidoreductase (decarboxylating) (EC 1.1.1.42), encoded by PSHA_RS06415 and PSHA_RS08470.
- H+ + Oxalosuccinate => CO2 + 2-Oxoglutarate in the cytosol. Oxalosuccinate:NADP+ oxidoreductase (decarboxylating) (EC 1.1.1.42), encoded by PSHA_RS06415 and PSHA_RS08470.
- NAD + Isocitrate <=> NADH + CO2 + 2-Oxoglutarate in the cytosol. Isocitrate:NAD+ oxidoreductase (decarboxylating) (EC 1.1.1.41), encoded by PSHA_RS17080.
- 2-Oxoglutarate + TPP + H+ => CO2 + 3-Carboxy-1-hydroxypropyl-ThPP in the cytosol. 2-Oxoglutarate:Thiamin diphosphate 2-oxidoreductase(decarboxylating (EC 1.2.4.2), encoded by PSHA_RS08075.
- Lipoamide + 3-Carboxy-1-hydroxypropyl-ThPP <=> TPP + S-Succinyldihydrolipoamide in the cytosol. 3-Carboxy-1-hydroxypropyl-ThPP:lipoamde (EC 1.2.4.2), encoded by PSHA_RS08075.
- Succinyl-CoA + Dihydrolipoamide <=> CoA + S-Succinyldihydrolipoamide in the cytosol. succinyl-CoA:enzyme N6-(dihydrolipoyl)lysine S-succinyltransferase (EC 2.3.1.61), encoded by PSHA_RS08070.
- NAD + L-Malate <=> NADH + Oxaloacetate + H+ in the cytosol. (S)-malate:NAD+ oxidoreductase (EC 1.1.1.299, 1.1.1.37), encoded by PSHA_RS13080.
- CoA + H+ + Citrate <=> H2O + Acetyl-CoA + Oxaloacetate in the cytosol. Citrate oxaloacetate-lyase ((pro-3S)-CH2COO- -> acetyl-CoA) (EC 2.3.3.3), encoded by PSHA_RS08100.
- L-Malate => H2O + Fumarate in the cytosol. (S)-Malate hydro-lyase (EC 4.2.1.2), encoded by PSHA_RS05785.
- ATP + CoA + Succinate => ADP + Phosphate + Succinyl-CoA in the cytosol. Succinate:CoA ligase (ADP-forming) (EC 6.2.1.5), encoded by PSHA_RS08065 and PSHA_RS08060.
- Citrate <=> H2O + cis-Aconitate in the cytosol. citrate hydro-lyase (EC 4.2.1.3), encoded by PSHA_RS00810.
- Isocitrate <=> H2O + cis-Aconitate in the cytosol. isocitrate hydro-lyase (EC 4.2.1.3), encoded by PSHA_RS00810.